One subsystem of EMBL GEMs Planomonospora sphaerica JCM 9374, a genome-scale metabolic model of Planomonospora sphaerica JCM 9374: 4 reactions and 4 genes.
The model file names no subsystems; reactions are grouped by the subsystem or pathway that their identifiers have in BiGG, VMH, KEGG or MetaCyc, so a group may be only a fragment of its pathway.

reaction | equation | compartment | EC | gene rule | PMID
Xylanase (endo-acting) (extracellular) | H2O + Xylan (12 backbone units, 3 glcur side chain) -> Xylan (4 backbone units, 1 glcur side chain) + Xylan (8 backbone units, 2 glcur side chain) | extracellular space | - | WP_068898446.1 or WP_084009094.1 | -
Xylanase (endo-acting) (extracellular) | H2O + Xylan (8 backbone units, 2 glcur side chain) -> 2 Xylan (4 backbone units, 1 glcur side chain) | extracellular space | - | WP_068898446.1 or WP_084009094.1 | -
Exo-xylosidase | 2 H2O + Xylotriose <-> 3 D-Xylose | cytosol | - | WP_068896697.1 or WP_084008850.1 | -
Exo-xylosidase | H2O + Xylobiose <-> 2 D-Xylose | cytosol | - | WP_068896697.1 or WP_084008850.1 | -

Subsystem: Xylan Metabolism